AGORA2 Enterococcus faecalis ERV65: Miscellaneous
Organism: Enterococcus faecalis ERV65
13 reactions and 19 genes.

- Amide + H2O <=> R total + Ammonium in the cytosol. Amide hydrolase, encoded by HMPREF1337_RS07335 or HMPREF1337_RS14120.
- 2,3-bisphosphonato-D-glycerate(5-) + ATP + H+ <=> ADP + Cyclic 2,3-bisphospho-D-glycerate + phosphate in the cytosol. cyclic 2,3-diphosphoglycerate synthase, encoded by WP_002367570.1 or HMPREF1337_RS05730.
- L-arginine + Glyceraldehyde 3-phosphate <=> H+ + L-N2-(2-Carboxyethyl)arginine + phosphate in the cytosol. D-Glyceraldehyde 3-phosphate phosphatase, encoded by HMPREF1337_RS16610 or WP_002356562.1 or WP_002357969.1 or HMPREF1337_RS07210.
- CO2 + H2O <=> H+ + Bicarbonate in the cytosol. Carboxylic Acid Dissociation (EC 4.2.1.1), encoded by WP_002381850.1.
- tRNA-Containing-N7-Methylguanine + S-Adenosyl-L-homocysteine + H+ <=> tRNA-Guanine + S-Adenosyl-L-methionine in the cytosol. S-Adenosyl-L-Methionine:tRNA Guanine N7-Methyltransferase; (EC 2.1.1.33), encoded by WP_002387062.1.
- 2-Hydroxymethylnaphthalene + NAD+ <=> 2-Naphthaldehyde + H+ + NADH in the cytosol. alcohol:NAD+ oxidoreductase, encoded by HMPREF1337_RS18330 or HMPREF1337_RS15395 or WP_002359028.1 or WP_002382342.1 or HMPREF1337_RS10855.
- 1-Hydroxymethylnaphthalene + NAD+ <=> 1-Naphthaldehyde + H+ + NADH in the cytosol. alcohol:NAD+ oxidoreductase, encoded by HMPREF1337_RS18330 or HMPREF1337_RS15395 or WP_002359028.1 or WP_002382342.1 or HMPREF1337_RS10855.
- Primary alcohol + NAD+ <=> Aldehyde + H+ + NADH in the cytosol. primary_alcohol:NAD+ oxidoreductase, encoded by HMPREF1337_RS10855 or WP_002382342.1 or WP_002359028.1 or HMPREF1337_RS15395 or HMPREF1337_RS18330.
- [Acetyl-CoA carboxylase] phosphate + H2O <=> [Acetyl-CoA carboxylase] + H+ + phosphate in the cytosol. [Acetyl-CoA carboxylase] phosphate phosphohydrolase, encoded by WP_002383276.1.
- Hydrogen peroxide + methanol => formaldehyde + 2 H2O in the cytosol. Peroxidase (Multiple Substrates) (EC 1.11.1.21, 1.11.1.6, 1.11.1.7), encoded by WP_002379460.1 or HMPREF1337_RS10680.
- Secondary alcohol + NAD+ <=> H+ + Ketone + NADH in the cytosol. Secondary_alcohol:NAD+ oxidoreductase, encoded by WP_002359028.1 or HMPREF1337_RS15395 or HMPREF1337_RS18330 or HMPREF1337_RS10855 or WP_002382342.1.
- D-tagatofuranose 6-phosphate(2-) + CTP <=> D-tagatofuranose 1,6-bisphosphate(4-) + CDP + H+ in the cytosol. CTP:D-Tagatose 6-Phosphate 1-Phosphotransferase, encoded by HMPREF1337_RS07985.
- D-tagatofuranose 6-phosphate(2-) + ITP(3-) <=> D-tagatofuranose 1,6-bisphosphate(4-) + H+ + IDP(3-) in the cytosol. ITP:D-Tagatose 6-Phosphate 1-Phosphotransferase, encoded by HMPREF1337_RS07985.